AGORA2 Escherichia coli KTE116: Glycerophospholipid metabolism (part 2 of 2)
Organism: Escherichia coli KTE116
207 reactions and 75 genes.

106. anteisoheptadecanoyl-phosphatidylserine decarboxylase, EC 4.1.1.65
   H+ + Phosphatidylserine (14-methyl-hexadecanoyl, anteiso-C17) => CO2 + Phosphatidylethanolamine (14-methyl-hexadecanoyl, anteiso-C17)  (cytosol)
   Genes: A1Y3_RS22495

107. isotetradecanoyl-glycerol-3-phosphate O-acyltransferase, EC 2.3.1.15
   Glycerol 3-phosphate + H+ + fa1coa,Iso-C14:0 CoA Isotetradecanoyl-CoA => 1-isotetradecanoyl-sn-glycerol 3-phosphate (12-methyl-tridecanoyl, iso-C14) + CoA  (cytosol)
   Genes: (WP_001272796.1 or A1Y3_RS23065) or (A1Y3_RS15230 and A1Y3_RS04150)

108. isotetradecanoyl-1-acylglycerol-3-phosphate O-acyltransferase, EC 2.3.1.51
   1-isotetradecanoyl-sn-glycerol 3-phosphate (12-methyl-tridecanoyl, iso-C14) + fa1coa,Iso-C14:0 CoA Isotetradecanoyl-CoA => CoA + H+ + 1,2-diisotetradecanoyl-sn-glycerol 3-phosphate (12-methyl-tridecanoyl, iso-C14)  (cytosol)
   Genes: WP_001309817.1 or WP_000965712.1 or A1Y3_RS04345

109. isotetradecanoyl-phosphatidate cytidylyltransferase, EC 2.7.7.41
   CTP + H+ + 1,2-diisotetradecanoyl-sn-glycerol 3-phosphate (12-methyl-tridecanoyl, iso-C14) => CDP-1,2-diisotetradecanoylglycerol (12-methyl-tridecanoyl, iso-C14) + Diphosphate  (cytosol)
   Genes: A1Y3_RS20315 or WP_000922446.1 or A1Y3_RS13410

110. isotetradecanoyl-CDPdiacylglycerolsn-glycerol-3-phosphate 3-phosphatidyltransferase, EC 2.7.8.5
   CDP-1,2-diisotetradecanoylglycerol (12-methyl-tridecanoyl, iso-C14) + Glycerol 3-phosphate => CMP + H+ + Phosphatidylglycerophosphate (12-methyltridecanoyl, iso-C14)  (cytosol)
   Genes: A1Y3_RS10775 or A1Y3_RS13415 or WP_001160187.1

111. isotetradecanoyl-Phosphatidylglycerophosphate phosphohydrolase, EC 3.1.3.27
   H2O + Phosphatidylglycerophosphate (12-methyltridecanoyl, iso-C14) => Phosphatidylglycerol (12-methyltridecanoyl, iso-C14) + phosphate  (cytosol)
   Genes: (WP_000154043.1 or A1Y3_RS18955) or (WP_001256552.1 or A1Y3_RS13760)

112. isotetradecanoyl-CDPdiacylglycerol-serine O-phosphatidyltransferase, EC 2.7.8.8
   CDP-1,2-diisotetradecanoylglycerol (12-methyl-tridecanoyl, iso-C14) + L-serine => CMP + H+ + Phosphatidylserine (12-methyl-tridecanoyl, iso-C14)  (cytosol)
   Genes: A1Y3_RS07085

113. isotetradecanoyl-phosphatidylserine decarboxylase, EC 4.1.1.65
   H+ + Phosphatidylserine (12-methyl-tridecanoyl, iso-C14) => CO2 + Phosphatidylethanolamine (12-methyl-tridecanoyl, iso-C14)  (cytosol)
   Genes: A1Y3_RS22495

114. isopentadecanoyl-glycerol-3-phosphate O-acyltransferase, EC 2.3.1.15
   Glycerol 3-phosphate + H+ + fa3coa,Iso-C15:0 CoA Isopentadecanoyl-CoA => 1-isopentadecanoyl-sn-glycerol 3-phosphate (13-methyl-tetradecanoyl, iso-C15) + CoA  (cytosol)
   Genes: (A1Y3_RS23065 or WP_001272796.1) or (A1Y3_RS04150 and A1Y3_RS15230)

115. isopentadecanoyl-1-acylglycerol-3-phosphate O-acyltransferase, EC 2.3.1.51
   1-isopentadecanoyl-sn-glycerol 3-phosphate (13-methyl-tetradecanoyl, iso-C15) + fa3coa,Iso-C15:0 CoA Isopentadecanoyl-CoA => CoA + H+ + 1,2-diisopentadecanoyl-sn-glycerol 3-phosphate (13-methyl-tetradecanoyl, iso-C15)  (cytosol)
   Genes: WP_001309817.1 or A1Y3_RS04345 or WP_000965712.1

116. isopentadecanoyl-phosphatidate cytidylyltransferase, EC 2.7.7.41
   CTP + H+ + 1,2-diisopentadecanoyl-sn-glycerol 3-phosphate (13-methyl-tetradecanoyl, iso-C15) => CDP-1,2-diisopentadecanoylglycerol (13-methyl-tetradecanoyl, iso-C15) + Diphosphate  (cytosol)
   Genes: A1Y3_RS20315 or WP_000922446.1 or A1Y3_RS13410

117. isopentadecanoyl-CDPdiacylglycerolsn-glycerol-3-phosphate 3-phosphatidyltransferase, EC 2.7.8.5
   CDP-1,2-diisopentadecanoylglycerol (13-methyl-tetradecanoyl, iso-C15) + Glycerol 3-phosphate => CMP + H+ + Phosphatidylglycerophosphate (13-methyltetradecanoyl, iso-C15)  (cytosol)
   Genes: A1Y3_RS10775 or A1Y3_RS13415 or WP_001160187.1

118. isopentadecanoyl-Phosphatidylglycerophosphate phosphohydrolase, EC 3.1.3.27
   H2O + Phosphatidylglycerophosphate (13-methyltetradecanoyl, iso-C15) => Phosphatidylglycerol (13-methyltetradecanoyl, iso-C15) + phosphate  (cytosol)
   Genes: (A1Y3_RS18955 or WP_000154043.1) or (A1Y3_RS13760 or WP_001256552.1)

119. isopentadecanoyl-CDPdiacylglycerol-serine O-phosphatidyltransferase, EC 2.7.8.8
   CDP-1,2-diisopentadecanoylglycerol (13-methyl-tetradecanoyl, iso-C15) + L-serine => CMP + H+ + Phosphatidylserine (13-methyl-tetradecanoyl, iso-C15)  (cytosol)
   Genes: A1Y3_RS07085

120. isopentadecanoyl-phosphatidylserine decarboxylase, EC 4.1.1.65
   H+ + Phosphatidylserine (13-methyl-tetradecanoyl, iso-C15) => CO2 + Phosphatidylethanolamine (13-methyl-tetradecanoyl, iso-C15)  (cytosol)
   Genes: A1Y3_RS22495

121. isohexadecanoyl-glycerol-3-phosphate O-acyltransferase, EC 2.3.1.15
   Glycerol 3-phosphate + H+ + fa6coa,Iso-C16:0 CoA Isohexadecanoyl-CoA => 1-isohexadecanoyl-sn-glycerol 3-phosphate (14-methyl-pentadecanoyl, iso-C16) + CoA  (cytosol)
   Genes: (WP_001272796.1 or A1Y3_RS23065) or (A1Y3_RS15230 and A1Y3_RS04150)

122. isohexadecanoyl-1-acylglycerol-3-phosphate O-acyltransferase, EC 2.3.1.51
   1-isohexadecanoyl-sn-glycerol 3-phosphate (14-methyl-pentadecanoyl, iso-C16) + fa6coa,Iso-C16:0 CoA Isohexadecanoyl-CoA => CoA + H+ + 1,2-diisohexadecanoyl-sn-glycerol 3-phosphate (14-methyl-pentadecanoyl, iso-C16)  (cytosol)
   Genes: WP_000965712.1 or A1Y3_RS04345 or WP_001309817.1

123. isohexadecanoyl-phosphatidate cytidylyltransferase, EC 2.7.7.41
   CTP + H+ + 1,2-diisohexadecanoyl-sn-glycerol 3-phosphate (14-methyl-pentadecanoyl, iso-C16) => CDP-1,2-diisohexadecanoylglycerol (14-methyl-pentadecanoyl, iso-C16) + Diphosphate  (cytosol)
   Genes: A1Y3_RS20315 or WP_000922446.1 or A1Y3_RS13410

124. isohexadecanoyl-CDPdiacylglycerolsn-glycerol-3-phosphate 3-phosphatidyltransferase, EC 2.7.8.5
   CDP-1,2-diisohexadecanoylglycerol (14-methyl-pentadecanoyl, iso-C16) + Glycerol 3-phosphate => CMP + H+ + Phosphatidylglycerophosphate (14-methylpentadecanoyl, iso-C16)  (cytosol)
   Genes: A1Y3_RS10775 or WP_001160187.1 or A1Y3_RS13415

125. isohexadecanoyl-Phosphatidylglycerophosphate phosphohydrolase, EC 3.1.3.27
   H2O + Phosphatidylglycerophosphate (14-methylpentadecanoyl, iso-C16) => Phosphatidylglycerol (14-methylpentadecanoyl, iso-C16) + phosphate  (cytosol)
   Genes: (A1Y3_RS18955 or WP_000154043.1) or (WP_001256552.1 or A1Y3_RS13760)

126. isohexadecanoyl-CDPdiacylglycerol-serine O-phosphatidyltransferase, EC 2.7.8.8
   CDP-1,2-diisohexadecanoylglycerol (14-methyl-pentadecanoyl, iso-C16) + L-serine => CMP + H+ + Phosphatidylserine (14-methyl-pentadecanoyl, iso-C16)  (cytosol)
   Genes: A1Y3_RS07085

127. isohexadecanoyl-phosphatidylserine decarboxylase, EC 4.1.1.65
   H+ + Phosphatidylserine (14-methyl-pentadecanoyl, iso-C16) => CO2 + Phosphatidylethanolamine (14-methyl-pentadecanoyl, iso-C16)  (cytosol)
   Genes: A1Y3_RS22495

128. isoheptadecanoyl-glycerol-3-phosphate O-acyltransferase, EC 2.3.1.15
   Glycerol 3-phosphate + fa11coa, Iso-C17:0 CoA Isoheptadecanoyl-CoA => 1-isoheptadecanoyl-sn-glycerol 3-phosphate (15-methyl-hexadecanoyl, iso-C17) + CoA  (cytosol)
   Genes: (A1Y3_RS23065 or WP_001272796.1) or (A1Y3_RS04150 and A1Y3_RS15230)

129. isoheptadecanoyl-1-acylglycerol-3-phosphate O-acyltransferase, EC 2.3.1.51
   1-isoheptadecanoyl-sn-glycerol 3-phosphate (15-methyl-hexadecanoyl, iso-C17) + fa11coa, Iso-C17:0 CoA Isoheptadecanoyl-CoA => CoA + 1,2-diisoheptadecanoyl-sn-glycerol 3-phosphate (15-methyl-hexadecanoyl, iso-C17)  (cytosol)
   Genes: WP_000965712.1 or A1Y3_RS04345 or WP_001309817.1

130. isoheptadecanoyl-phosphatidate cytidylyltransferase, EC 2.7.7.41
   CTP + H+ + 1,2-diisoheptadecanoyl-sn-glycerol 3-phosphate (15-methyl-hexadecanoyl, iso-C17) => CDP-1,2-diisoheptadecanoylglycerol (15-methyl-hexadecanoyl, iso-C17) + Diphosphate  (cytosol)
   Genes: A1Y3_RS20315 or WP_000922446.1 or A1Y3_RS13410

131. isoheptadecanoyl-CDPdiacylglycerolsn-glycerol-3-phosphate 3-phosphatidyltransferase, EC 2.7.8.5
   CDP-1,2-diisoheptadecanoylglycerol (15-methyl-hexadecanoyl, iso-C17) + Glycerol 3-phosphate => CMP + H+ + Phosphatidylglycerophosphate (15-methyl-hexadecanoyl, iso-C17)  (cytosol)
   Genes: A1Y3_RS13415 or WP_001160187.1 or A1Y3_RS10775

132. isoheptadecanoyl-Phosphatidylglycerophosphate phosphohydrolase, EC 3.1.3.27
   H2O + Phosphatidylglycerophosphate (15-methyl-hexadecanoyl, iso-C17) => Phosphatidylglycerol (15-methyl-hexadecanoyl, iso-C17) + phosphate  (cytosol)
   Genes: (WP_000154043.1 or A1Y3_RS18955) or (A1Y3_RS13760 or WP_001256552.1)

133. isoheptadecanoyl-CDPdiacylglycerol-serine O-phosphatidyltransferase, EC 2.7.8.8
   CDP-1,2-diisoheptadecanoylglycerol (15-methyl-hexadecanoyl, iso-C17) + L-serine => CMP + H+ + Phosphatidylserine (15-methyl-hexadecanoyl, iso-C17)  (cytosol)
   Genes: A1Y3_RS07085

134. isoheptadecanoyl-phosphatidylserine decarboxylase, EC 4.1.1.65
   H+ + Phosphatidylserine (15-methyl-hexadecanoyl, iso-C17) => CO2 + Phosphatidylethanolamine (15-methyl-hexadecanoyl, iso-C17)  (cytosol)
   Genes: A1Y3_RS22495

135. glycerol-3-phosphate cytidylyltransferase, EC 2.7.7.39
   CTP + Glycerol 3-phosphate + H+ => CDPglycerol + Diphosphate  (cytosol)
   Genes: WP_000859527.1 or A1Y3_RS19860

136. Glycerol-3-Phosphate Dehydrogenase (NAD), EC 1.1.1.94
   Glycerol 3-phosphate + NAD+ <=> Dihydroxyacetone phosphate + H+ + NADH  (cytosol)
   Genes: A1Y3_RS01300 or A1Y3_RS01300

137. Alkaline Phosphatase, EC 3.1.3.1
   Dihydroxyacetone phosphate + H2O => glycerone + phosphate  (cytosol)
   Genes: (WP_000814390.1 or A1Y3_RS19130) or WP_000114248.1

138. Acyl-CoA:glycerone-phosphate O-acyltransferase
   Acyl coenzyme A + Dihydroxyacetone phosphate <=> 1-acylglycerone 3-phosphate(2-) + CoA + H+  (cytosol)
   Genes: A1Y3_RS23240 or WP_001122787.1

139. glycerol-3-phosphate dehydrogenase (NADP), EC 1.1.1.94
   Glycerol 3-phosphate + NADP+ => Dihydroxyacetone phosphate + H+ + NADPH  (cytosol)
   Genes: A1Y3_RS01300 or A1Y3_RS01300

140. glycerol-3-phosphate dehydrogenase (ubiquinone-8), EC 1.1.99.5
   Glycerol 3-phosphate + Ubiquinone-8 => Dihydroxyacetone phosphate + Ubiquinol-8  (cytosol)
   Genes: WP_000448129.1

141. glycerol-3-phosphate dehydrogenase (menaquinone-8), EC 1.1.99.5
   Glycerol 3-phosphate + Menaquinone 8 => Dihydroxyacetone phosphate + Menaquinol 8  (cytosol)
   Genes: A1Y3_RS02465 or ((A1Y3_RS08945 or WP_001209956.1) and A1Y3_RS08950)

142. glycerol-3-phosphate dehydrogenase (demethylmenaquinone-8), EC 1.1.99.5
   2-Demethylmenaquinone 8 + Glycerol 3-phosphate => 2-Demethylmenaquinol 8 + Dihydroxyacetone phosphate  (cytosol)
   Genes: A1Y3_RS02465 or (A1Y3_RS08950 and (A1Y3_RS08945 or WP_001209956.1))

143. glycerol 3 phosphate dehydrogenase FAD irreversible
   FAD + Glycerol 3-phosphate => Dihydroxyacetone phosphate + FADH2  (cytosol)
   Genes: (A1Y3_RS08945 or WP_001209956.1) or A1Y3_RS02465 or A1Y3_RS08950 or WP_000448129.1

144. Phosphatidylserine syntase (n-C14:0), EC 2.7.8.8
   CDP-1,2-ditetradecanoylglycerol + L-serine => CMP + H+ + phosphatidylserine (ditetradecanoyl, n-C14:0)  (cytosol)
   Genes: A1Y3_RS07085

145. Phosphatidylserine decarboxylase (n-C14:0), EC 4.1.1.65
   H+ + phosphatidylserine (ditetradecanoyl, n-C14:0) => CO2 + phosphatidylethanolamine (ditetradecanoyl, n-C14:0)  (cytosol)
   Genes: A1Y3_RS22495

146. N-Acyl-L-amino-acid amidohydrolase
   N-Acyl-L-amino acid + H2O <=> R total + H+ + L-2-Amino acid  (cytosol)
   Genes: WP_001277792.1

147. 6-carboxyhexanoate-CoA ligase, EC 6.2.1.14
   ATP + CoA + Pimelate => AMP + Pimeloyl-CoA + Diphosphate  (cytosol)

148. diacylglycerol kinase (n-C12:0), EC 2.7.1.107
   1,2-Diacyl-sn-glycerol (didodecanoyl, n-C12:0) + ATP => ADP + H+ + 1,2-didodecanoyl-sn-glycerol 3-phosphate  (cytosol)
   Genes: A1Y3_RS23060 or WP_000002913.1

149. diacylglycerol kinase (n-C14:0), EC 2.7.1.107
   1,2-Diacyl-sn-glycerol (ditetradecanoyl, n-C14:0) + ATP => ADP + H+ + 1,2-ditetradecanoyl-sn-glycerol 3-phosphate  (cytosol)
   Genes: WP_000002913.1 or A1Y3_RS23060

150. diacylglycerol kinase (n-C14:1), EC 2.7.1.107
   1,2-Diacyl-sn-glycerol (ditetradec-7-enoyl, n-C14:1) + ATP => ADP + H+ + 1,2-ditetradec-7-enoyl-sn-glycerol 3-phosphate  (cytosol)
   Genes: A1Y3_RS23060 or WP_000002913.1

151. diacylglycerol kinase (n-C16:0), EC 2.7.1.107
   1,2-Diacyl-sn-glycerol (dihexadecanoyl, n-C16:0) + ATP => ADP + H+ + 1,2-dihexadecanoyl-sn-glycerol 3-phosphate  (cytosol)
   Genes: WP_000002913.1 or A1Y3_RS23060

152. diacylglycerol kinase (n-C16:1), EC 2.7.1.107
   1,2-Diacyl-sn-glycerol (dihexadec-9-enoyl, n-C16:1) + ATP => ADP + H+ + 1,2-dihexadec-9-enoyl-sn-glycerol 3-phosphate  (cytosol)
   Genes: WP_000002913.1 or A1Y3_RS23060

153. diacylglycerol kinase (n-C18:0), EC 2.7.1.107
   1,2-Diacyl-sn-glycerol (dioctadecanoyl, n-C18:0) + ATP => ADP + H+ + 1,2-dioctadecanoyl-sn-glycerol 3-phosphate  (cytosol)
   Genes: A1Y3_RS23060 or WP_000002913.1

154. diacylglycerol kinase (n-C18:1), EC 2.7.1.107
   1,2-Diacyl-sn-glycerol (dioctadec-11-enoyl, n-C18:1) + ATP => ADP + H+ + 1,2-dioctadec-11-enoyl-sn-glycerol 3-phosphate  (cytosol)
   Genes: WP_000002913.1 or A1Y3_RS23060

155. Ethanolamine-Phosphate Cytidylyltransferase, EC 2.7.7.14
   (2-Aminoethyl)phosphonate + CTP + H+ => CMP-2-aminoethylphosphonate + Diphosphate  (cytosol)
   Genes: A1Y3_RS17640

156. Glycerophosphodiester Phosphodiesterase (Glycerophosphocholine), EC 3.1.4.2, 3.1.4.46
   sn-Glycero-3-phosphocholine + H2O => Choline + Glycerol 3-phosphate + H+  (cytosol)
   Genes: (WP_000073586.1 or A1Y3_RS02335 or WP_000779113.1) or A1Y3_RS08960

157. Choline dehydrogenase (NADP)
   Choline + NADP+ <=> betaine aldehyde + H+ + NADPH  (cytosol)
   Genes: A1Y3_RS19365 or A1Y3_RS01405 or A1Y3_RS13945 or WP_001058802.1 or A1Y3_RS13045 or WP_000645191.1 or WP_001362455.1 or A1Y3_RS21975

158. Phosphatidylcholine:Sterol O-Acyltransferase, EC 2.3.1.43
   cholesterol + Phosphatidylcholine => lysophosphatidylcholine + cholesterol ester  (cytosol)
   Genes: A1Y3_RS16740 or WP_000118805.1

159. Lysolecithin 2,3-acylmutase
   2-Acyl-Sn-Glycero-3-Phosphocholine <=> lysophosphatidylcholine  (cytosol)
   Genes: A1Y3_RS03565 or WP_000071137.1

160. anteisoheptadecanoyl-Diacylglycerol kinase, EC 2.7.1.107
   1,2-Dianteisoheptadecanoyl-sn-glycerol + ATP => ADP + H+ + 1,2-dianteisoheptadecanoyl-sn-glycerol 3-phosphate (14-methyl-hexadecanoyl, anteiso-C17)  (cytosol)
   Genes: A1Y3_RS23060 or WP_000002913.1

161. anteisopentadecanoyl-Diacylglycerol kinase, EC 2.7.1.107
   1,2-Dianteisopentadecanoyl-sn-glycerol + ATP => ADP + H+ + 1,2-dianteisopentadecanoyl-sn-glycerol 3-phosphate (12-methyl-tetradecanoyl, anteiso-C15)  (cytosol)
   Genes: WP_000002913.1 or A1Y3_RS23060

162. isoheptadecanoyl-Diacylglycerol kinase, EC 2.7.1.107
   1,2-Diisoheptadecanoyl-sn-glycerol + ATP => ADP + H+ + 1,2-diisoheptadecanoyl-sn-glycerol 3-phosphate (15-methyl-hexadecanoyl, iso-C17)  (cytosol)
   Genes: WP_000002913.1 or A1Y3_RS23060

163. isohexadecanoyl-Diacylglycerol kinase, EC 2.7.1.107
   1,2-Diisohexadecanoyl-sn-glycerol + ATP => ADP + H+ + 1,2-diisohexadecanoyl-sn-glycerol 3-phosphate (14-methyl-pentadecanoyl, iso-C16)  (cytosol)
   Genes: WP_000002913.1 or A1Y3_RS23060

164. isopentadecanoyl-Diacylglycerol kinase, EC 2.7.1.107
   1,2-Diisopentadecanoyl-sn-glycerol + ATP => ADP + H+ + 1,2-diisopentadecanoyl-sn-glycerol 3-phosphate (13-methyl-tetradecanoyl, iso-C15)  (cytosol)
   Genes: WP_000002913.1 or A1Y3_RS23060

165. isotetradecanoyl-Diacylglycerol kinase, EC 2.7.1.107
   1,2-Diisotetradecanoyl-sn-glycerol + ATP => ADP + H+ + 1,2-diisotetradecanoyl-sn-glycerol 3-phosphate (12-methyl-tridecanoyl, iso-C14)  (cytosol)
   Genes: A1Y3_RS23060 or WP_000002913.1

166. Lysophospholipase L1 (2-acylglycerophosphoethanolamine, n-C12:0), EC 3.1.1.5
   1-Acyl-sn-glycero-3-phosphoethanolamine (n-C12:0) + H2O => laurate + sn-Glycero-3-phosphoethanolamine + H+  (cytosol)
   Genes: A1Y3_RS00190 or WP_000487648.1

167. Glycerophosphodiester phosphodiesterase (Glycerophosphoethanolamine), EC 3.1.4.46
   sn-Glycero-3-phosphoethanolamine + H2O => Ethanolamine + Glycerol 3-phosphate + H+  (cytosol)
   Genes: (WP_000073586.1 or A1Y3_RS02335 or WP_000779113.1) or A1Y3_RS08960

168. Lysophospholipase L1 (2-acylglycerophosphoethanolamine, n-C14:0), EC 3.1.1.5
   1-Acyl-sn-glycero-3-phosphoethanolamine (n-C14:0) + H2O => sn-Glycero-3-phosphoethanolamine + H+ + tetradecanoate (n-C14:0)  (cytosol)
   Genes: A1Y3_RS00190 or WP_000487648.1

169. Lysophospholipase L1 (2-acylglycerophosphoethanolamine, n-C14:1), EC 3.1.1.5
   1-Acyl-sn-glycero-3-phosphoethanolamine (n-C14:1) + H2O => sn-Glycero-3-phosphoethanolamine + H+ + tetradecenoate (n-C14:1)  (cytosol)
   Genes: A1Y3_RS00190 or WP_000487648.1

170. Lysophospholipase L1 (2-acylglycerophosphoethanolamine, n-C16:0), EC 3.1.1.5
   1-Acyl-sn-glycero-3-phosphoethanolamine (n-C16:0) + H2O => sn-Glycero-3-phosphoethanolamine + H+ + Hexadecanoate (n-C16:0)  (cytosol)
   Genes: WP_000487648.1 or A1Y3_RS00190

171. Lysophospholipase L1 (2-acylglycerophosphoethanolamine, n-C16:1), EC 3.1.1.5
   1-Acyl-sn-glycero-3-phosphoethanolamine (n-C16:1) + H2O => sn-Glycero-3-phosphoethanolamine + H+ + Hexadecenoate (n-C16:1)  (cytosol)
   Genes: A1Y3_RS00190 or WP_000487648.1

172. Lysophospholipase L1 (2-acylglycerophosphoethanolamine, n-C18:0), EC 3.1.1.5
   1-Acyl-sn-glycero-3-phosphoethanolamine (n-C18:0) + H2O => sn-Glycero-3-phosphoethanolamine + H+ + octadecanoate (n-C18:0)  (cytosol)
   Genes: A1Y3_RS00190 or WP_000487648.1

173. Lysophospholipase L1 (2-acylglycerophosphoethanolamine, n-C18:1), EC 3.1.1.5
   1-Acyl-sn-glycero-3-phosphoethanolamine (n-C18:1) + H2O => sn-Glycero-3-phosphoethanolamine + H+ + octadecenoate (n-C18:1)  (cytosol)
   Genes: A1Y3_RS00190 or WP_000487648.1

174. Lysophospholipase L1 (2-acylglycerophosphoglycerol, n-C12:0), EC 3.1.1.5
   1-Acyl-sn-glycero-3-phosphoglycerol (n-C12:0) + H2O => laurate + Glycerophosphoglycerol + H+  (cytosol)
   Genes: A1Y3_RS00190 or WP_000487648.1

175. Glycerophosphodiester phosphodiesterase (Glycerophosphoglycerol), EC 3.1.4.46
   Glycerophosphoglycerol + H2O => Glycerol 3-phosphate + Glycerol + H+  (cytosol)
   Genes: (A1Y3_RS02335 or WP_000779113.1 or WP_000073586.1) or A1Y3_RS08960

176. Lysophospholipase L1 (2-acylglycerophosphoglycerol, n-C14:0), EC 3.1.1.5
   1-Acyl-sn-glycero-3-phosphoglycerol (n-C14:0) + H2O => Glycerophosphoglycerol + H+ + tetradecanoate (n-C14:0)  (cytosol)
   Genes: WP_000487648.1 or A1Y3_RS00190

177. Lysophospholipase L1 (2-acylglycerophosphoglycerol, n-C14:1), EC 3.1.1.5
   1-Acyl-sn-glycero-3-phosphoglycerol (n-C14:1) + H2O => Glycerophosphoglycerol + H+ + tetradecenoate (n-C14:1)  (cytosol)
   Genes: WP_000487648.1 or A1Y3_RS00190

178. Lysophospholipase L1 (2-acylglycerophosphoglycerol, n-C16:0), EC 3.1.1.5
   1-Acyl-sn-glycero-3-phosphoglycerol (n-C16:0) + H2O => Glycerophosphoglycerol + H+ + Hexadecanoate (n-C16:0)  (cytosol)
   Genes: WP_000487648.1 or A1Y3_RS00190

179. Lysophospholipase L1 (2-acylglycerophosphoglycerol, n-C16:1), EC 3.1.1.5
   1-Acyl-sn-glycero-3-phosphoglycerol (n-C16:1) + H2O => Glycerophosphoglycerol + H+ + Hexadecenoate (n-C16:1)  (cytosol)
   Genes: WP_000487648.1 or A1Y3_RS00190

180. Lysophospholipase L1 (2-acylglycerophosphoglycerol, n-C18:0), EC 3.1.1.5
   1-Acyl-sn-glycero-3-phosphoglycerol (n-C18:0) + H2O => Glycerophosphoglycerol + H+ + octadecanoate (n-C18:0)  (cytosol)
   Genes: WP_000487648.1 or A1Y3_RS00190

181. Lysophospholipase L1 (2-acylglycerophosphoglycerol, n-C18:1), EC 3.1.1.5
   1-Acyl-sn-glycero-3-phosphoglycerol (n-C18:1) + H2O => Glycerophosphoglycerol + H+ + octadecenoate (n-C18:1)  (cytosol)
   Genes: A1Y3_RS00190 or WP_000487648.1

182. Lysophospholipase L2 (2-acylglycerophosphotidate, n-C12:0), EC 3.1.1.5
   2-dodecanoyl-sn-glycerol 3-phosphate + H2O => laurate + Glycerol 3-phosphate + 2 H+  (cytosol)
   Genes: A1Y3_RS00190 or WP_000487648.1

183. Lysophospholipase L2 (2-acylglycerophosphotidate, n-C14:0), EC 3.1.1.5
   2-tetradecanoyl-sn-glycerol 3-phosphate + H2O => Glycerol 3-phosphate + 2 H+ + tetradecanoate (n-C14:0)  (cytosol)
   Genes: WP_000487648.1 or A1Y3_RS00190

184. Lysophospholipase L2 (2-acylglycerophosphotidate, n-C14:1), EC 3.1.1.5
   2-tetradec-7-enoyl-sn-glycerol 3-phosphate + H2O => Glycerol 3-phosphate + 2 H+ + tetradecenoate (n-C14:1)  (cytosol)
   Genes: WP_000487648.1 or A1Y3_RS00190

185. Lysophospholipase L2 (2-acylglycerophosphotidate, n-C16:0), EC 3.1.1.5
   2-hexadecanoyl-sn-glycerol 3-phosphate + H2O => Glycerol 3-phosphate + 2 H+ + Hexadecanoate (n-C16:0)  (cytosol)
   Genes: WP_000487648.1 or A1Y3_RS00190

186. Lysophospholipase L2 (2-acylglycerophosphotidate, n-C16:1), EC 3.1.1.5
   2-hexadec-9-enoyl-sn-glycerol 3-phosphate + H2O => Glycerol 3-phosphate + 2 H+ + Hexadecenoate (n-C16:1)  (cytosol)
   Genes: WP_000487648.1 or A1Y3_RS00190

187. Lysophospholipase L2 (2-acylglycerophosphotidate, n-C18:0), EC 3.1.1.5
   2-octadecanoyl-sn-glycerol 3-phosphate + H2O => Glycerol 3-phosphate + 2 H+ + octadecanoate (n-C18:0)  (cytosol)
   Genes: A1Y3_RS00190 or WP_000487648.1

188. Lysophospholipase L2 (2-acylglycerophosphotidate, n-C18:1), EC 3.1.1.5
   2-octadec-11-enoyl-sn-glycerol 3-phosphate + H2O => Glycerol 3-phosphate + 2 H+ + octadecenoate (n-C18:1)  (cytosol)
   Genes: WP_000487648.1 or A1Y3_RS00190

189. Lysophospholipase L2 (2-acylglycerophosphoethanolamine, n-C12:0), EC 3.1.1.5
   2-Acyl-sn-glycero-3-phosphoethanolamine (n-C12:0) + H2O => laurate + sn-Glycero-3-phosphoethanolamine + H+  (cytosol)
   Genes: WP_000487648.1 or A1Y3_RS00190

190. Lysophospholipase L2 (2-acylglycerophosphoethanolamine, n-C14:0), EC 3.1.1.5
   2-Acyl-sn-glycero-3-phosphoethanolamine (n-C14:0) + H2O => sn-Glycero-3-phosphoethanolamine + H+ + tetradecanoate (n-C14:0)  (cytosol)
   Genes: WP_000487648.1 or A1Y3_RS00190

191. Lysophospholipase L2 (2-acylglycerophosphoethanolamine, n-C14:1), EC 3.1.1.5
   2-Acyl-sn-glycero-3-phosphoethanolamine (n-C14:1) + H2O => sn-Glycero-3-phosphoethanolamine + H+ + tetradecenoate (n-C14:1)  (cytosol)
   Genes: WP_000487648.1 or A1Y3_RS00190

192. Lysophospholipase L2 (2-acylglycerophosphoethanolamine, n-C16:0), EC 3.1.1.5
   2-Acyl-sn-glycero-3-phosphoethanolamine (n-C16:0) + H2O => sn-Glycero-3-phosphoethanolamine + H+ + Hexadecanoate (n-C16:0)  (cytosol)
   Genes: WP_000487648.1 or A1Y3_RS00190

193. Lysophospholipase L2 (2-acylglycerophosphoethanolamine, n-C16:1), EC 3.1.1.5
   2-Acyl-sn-glycero-3-phosphoethanolamine (n-C16:1) + H2O => sn-Glycero-3-phosphoethanolamine + H+ + Hexadecenoate (n-C16:1)  (cytosol)
   Genes: A1Y3_RS00190 or WP_000487648.1

194. Lysophospholipase L2 (2-acylglycerophosphoethanolamine, n-C18:0), EC 3.1.1.5
   2-Acyl-sn-glycero-3-phosphoethanolamine (n-C18:0) + H2O => sn-Glycero-3-phosphoethanolamine + H+ + octadecanoate (n-C18:0)  (cytosol)
   Genes: A1Y3_RS00190 or WP_000487648.1

195. Lysophospholipase L2 (2-acylglycerophosphoethanolamine, n-C18:1), EC 3.1.1.5
   2-Acyl-sn-glycero-3-phosphoethanolamine (n-C18:1) + H2O => sn-Glycero-3-phosphoethanolamine + H+ + octadecenoate (n-C18:1)  (cytosol)
   Genes: WP_000487648.1 or A1Y3_RS00190

196. Lysophospholipase L2 (2-acylglycerophosphoglycerol, n-C12:0), EC 3.1.1.5
   2-Acyl-sn-glycero-3-phosphoglycerol (n-C12:0) + H2O => laurate + Glycerophosphoglycerol + H+  (cytosol)
   Genes: A1Y3_RS00190 or WP_000487648.1

197. Lysophospholipase L2 (2-acylglycerophosphoglycerol, n-C14:0), EC 3.1.1.5
   2-Acyl-sn-glycero-3-phosphoglycerol (n-C14:0) + H2O => Glycerophosphoglycerol + H+ + tetradecanoate (n-C14:0)  (cytosol)
   Genes: A1Y3_RS00190 or WP_000487648.1

198. Lysophospholipase L2 (2-acylglycerophosphoglycerol, n-C14:1), EC 3.1.1.5
   2-Acyl-sn-glycero-3-phosphoglycerol (n-C14:1) + H2O => Glycerophosphoglycerol + H+ + tetradecenoate (n-C14:1)  (cytosol)
   Genes: A1Y3_RS00190 or WP_000487648.1

199. Lysophospholipase L2 (2-acylglycerophosphoglycerol, n-C16:0), EC 3.1.1.5
   2-Acyl-sn-glycero-3-phosphoglycerol (n-C16:0) + H2O => Glycerophosphoglycerol + H+ + Hexadecanoate (n-C16:0)  (cytosol)
   Genes: A1Y3_RS00190 or WP_000487648.1

200. Lysophospholipase L2 (2-acylglycerophosphoglycerol, n-C16:1), EC 3.1.1.5
   2-Acyl-sn-glycero-3-phosphoglycerol (n-C16:1) + H2O => Glycerophosphoglycerol + H+ + Hexadecenoate (n-C16:1)  (cytosol)
   Genes: A1Y3_RS00190 or WP_000487648.1

201. Lysophospholipase L2 (2-acylglycerophosphoglycerol, n-C18:0), EC 3.1.1.5
   2-Acyl-sn-glycero-3-phosphoglycerol (n-C18:0) + H2O => Glycerophosphoglycerol + H+ + octadecanoate (n-C18:0)  (cytosol)
   Genes: A1Y3_RS00190 or WP_000487648.1

202. Lysophospholipase L2 (2-acylglycerophosphoglycerol, n-C18:1), EC 3.1.1.5
   2-Acyl-sn-glycero-3-phosphoglycerol (n-C18:1) + H2O => Glycerophosphoglycerol + H+ + octadecenoate (n-C18:1)  (cytosol)
   Genes: A1Y3_RS00190 or WP_000487648.1

203. Serine-phosphoethanolamine ethanolaminephosphohydrolase
   H2O + Serine phosphoethanolamine <=> O-phosphonatoethanaminium(1-) + H+ + L-serine  (cytosol)
   Genes: A1Y3_RS04265

204. Phosphoethanolamine Cytidyltransferase, EC 2.7.7.14
   CTP + O-phosphonatoethanaminium(1-) + H+ => CDP-ethanolamine(1-) + Diphosphate  (cytosol)
   Genes: A1Y3_RS17640

205. Alkyl Acylglycerol Phosphoethanolamine Transferase
   1-alkyl 2-acylglycerol + CDP-ethanolamine(1-) + H+ => 1-alkyl 2-acylglycerol 3-phosphoethanolamine + CMP + H2O  (cytosol)
   Genes: WP_000964122.1 or A1Y3_RS20735

206. S-Adenosyl-L-Methionine:Ethanolamine-Phosphate N-Methyltransferase, EC 2.1.1.103
   S-Adenosyl-L-methionine + O-phosphonatoethanaminium(1-) <=> N-methylethanolaminium phosphate(1-) + S-Adenosyl-L-homocysteine + H+  (cytosol)
   Genes: WP_000139073.1

207. CTP:N-methylethanolamine-phosphate cytidylyltransferase
   N-methylethanolaminium phosphate(1-) + CTP + H+ <=> CDP-N-methylethanolamine + Diphosphate  (cytosol)
   Genes: A1Y3_RS06125 or WP_000246141.1